One subsystem of Pseudomonas_aeruginosa_PAO1_SEED_model (liaochen1988/Source_code_for_Pseudomonas_Metabolomics_Paper), a genome-scale metabolic model of Pseudomonas aeruginosa PAO1: 32 reactions and 59 genes.
The model file names no subsystems; reactions are grouped by the subsystem or pathway that their identifiers have in BiGG, VMH, KEGG or MetaCyc, so a group may be only a fragment of its pathway.

1. ATP:L-aspartate 4-phosphotransferase, EC 2.7.2.4
   ATP + L-Aspartate <-> ADP + 4-Phospho-L-aspartate  (cytosol_0)
   Genes: fig|287.6655.peg.955

2. L-Aspartate-4-semialdehyde:NADP+ oxidoreductase (phosphorylating), EC 1.2.1.11
   NADPH + H+ + 4-Phospho-L-aspartate -> NADP + Phosphate + L-Aspartate4-semialdehyde  (cytosol_0)
   Genes: fig|287.6655.peg.3303 or fig|287.6655.peg.3303

3. L-Homoserine:NAD+ oxidoreductase, EC 1.1.1.3
   NAD + L-Homoserine <-> NADH + H+ + L-Aspartate4-semialdehyde  (cytosol_0)
   Genes: fig|287.6655.peg.3948 or fig|287.6655.peg.3948

4. L-Homoserine:NADP+ oxidoreductase, EC 1.1.1.3
   NADP + L-Homoserine <-> NADPH + H+ + L-Aspartate4-semialdehyde  (cytosol_0)
   Genes: fig|287.6655.peg.3948 or fig|287.6655.peg.3948

5. ATP:(R)-glycerate 3-phosphotransferase, EC 2.7.1.31
   ATP + Glycerate <-> ADP + H+ + 3-Phosphoglycerate  (cytosol_0)
   Genes: fig|287.6655.peg.1576 or fig|287.6655.peg.1108 or fig|287.6655.peg.5803

6. 3-Phospho-D-glycerate:NAD+ 2-oxidoreductase, EC 1.1.1.95
   NAD + 3-Phosphoglycerate <-> NADH + H+ + 3-Phosphonooxypyruvate  (cytosol_0)
   Genes: fig|287.6655.peg.1367 or fig|287.6655.peg.335

7. 3-Phosphoserine:2-oxoglutarate aminotransferase, EC 2.6.1.52
   2-Oxoglutarate + phosphoserine <-> L-Glutamate + 3-Phosphonooxypyruvate  (cytosol_0)
   Genes: fig|287.6655.peg.3353

8. D-Glycerate:NADP+ 2-oxidoreductase, EC 1.1.1.79, 1.1.1.81
   NADP + Glycerate <-> NADPH + H+ + Hydroxypyruvate  (cytosol_0)
   Genes: fig|287.6655.peg.4119 or fig|287.6655.peg.4119

9. D Glycerate NAD 2 oxidoreductase, EC 1.1.1.26, 1.1.1.29, 1.1.1.81
   NAD + Glycerate <-> NADH + H+ + Hydroxypyruvate  (cytosol_0)
   Genes: fig|287.6655.peg.4119 or fig|287.6655.peg.4119 or fig|287.6655.peg.4876 or fig|287.6655.peg.4119

10. ATP:L-homoserine O-phosphotransferase, EC 2.7.1.39
   ATP + L-Homoserine <-> ADP + H+ + O-Phospho-L-homoserine  (cytosol_0)
   Genes: fig|287.6655.peg.1848 or fig|287.6655.peg.5782

11. O phospho L homoserine phosphate lyase adding waterL threonine forming, EC 4.2.3.1, 4.2.99.2
   H2O + O-Phospho-L-homoserine -> Phosphate + L-Threonine  (cytosol_0)
   Genes: fig|287.6655.peg.3947

12. L threonine ammonia lyase 2 oxobutanoate forming, EC 4.3.1.19
   L-Threonine -> NH3 + 2-Oxobutyrate  (cytosol_0)
   Genes: fig|287.6655.peg.351 or fig|287.6655.peg.1398

13. L threonine acetaldehyde lyase glycine forming, EC 4.1.2.5
   L-Threonine <-> Glycine + Acetaldehyde  (cytosol_0)
   Genes: fig|287.6655.peg.953 or fig|287.6655.peg.5695

14. 5,10-Methylenetetrahydrofolate:glycine hydroxymethyltransferase, EC 2.1.2.1
   H2O + Glycine + 5-10-Methylenetetrahydrofolate <-> L-Serine + Tetrahydrofolate  (cytosol_0)
   Genes: (fig|287.6655.peg.2586 or fig|287.6655.peg.4848 or fig|287.6655.peg.5697) or fig|287.6655.peg.3762

15. L-serine ammonia-lyase, EC 4.2.1.13, 4.3.1.17, 4.3.1.19
   L-Serine -> NH3 + Pyruvate  (cytosol_0)
   Genes: (fig|287.6655.peg.5661 or fig|287.6655.peg.2585) and (fig|287.6655.peg.5661 or fig|287.6655.peg.2585)

16. L serine hydro lyase adding hydrogen sulfide L cysteine forming, EC 4.2.1.22
   L-Serine + H+ + H2S <-> H2O + L-Cysteine  (cytosol_0)
   Genes: fig|287.6655.peg.423

17. L serine hydro lyase adding 1 C indol 3 ylglycerol 3 phosphate L tryptophan and glyceraldehyde 3 phosphate forming, EC 4.2.1.20
   L-Serine + Indoleglycerol phosphate -> H2O + L-Tryptophan + Glyceraldehyde3-phosphate  (cytosol_0)
   Genes: (fig|287.6655.peg.36 and fig|287.6655.peg.37) or fig|287.6655.peg.5520

18. S aminomethyldihydrolipoylprotein 6S tetrahydrofolate aminomethyltransferase ammonia forming, EC 2.1.2.10
   Tetrahydrofolate + S-Aminomethyldihydrolipoylprotein -> NH3 + 5-10-Methylenetetrahydrofolate + Dihydrolipolprotein  (cytosol_0)
   Genes: ((fig|287.6655.peg.5490 or fig|287.6655.peg.2584) and (fig|287.6655.peg.5489 or fig|287.6655.peg.2589)) or fig|287.6655.peg.996

19. dihydrolipoylprotein:NAD+ oxidoreductase, EC 1.8.1.4
   NAD + Dihydrolipolprotein <-> NADH + H+ + Lipoylprotein  (cytosol_0)
   Genes: fig|287.6655.peg.5089 or ((fig|287.6655.peg.2589 or fig|287.6655.peg.5489) and (fig|287.6655.peg.5488 or fig|287.6655.peg.2588 or fig|287.6655.peg.2587)) or (unknown gene and (fig|287.6655.peg.5489 or fig|287.6655.peg.2589) and unknown gene)

20. glycine lipoylprotein oxidoreductase decarboxylating and acceptor aminomethylating, EC 1.4.4.2
   Glycine + H+ + Lipoylprotein -> CO2 + S-Aminomethyldihydrolipoylprotein  (cytosol_0)
   Genes: fig|287.6655.peg.2587 or fig|287.6655.peg.2588 or fig|287.6655.peg.5488

21. glycine oxygen oxidoreductase deaminating, EC 1.4.3.19, 1.4.3.2, 1.4.3.3
   H2O + O2 + Glycine -> NH3 + H2O2 + Glyoxalate  (cytosol_0)
   Genes: fig|287.6655.peg.4792

22. L-Arginine:glycine amidinotransferase, EC 2.1.4.1
   Glycine + L-Arginine <-> Ornithine + Glycocyamine  (cytosol_0)
   Genes: fig|287.6655.peg.2970

23. Succinyl-CoA:glycine C-succinyl-transferase(decarboxylating), EC 2.3.1.37
   H+ + Glycine + Succinyl-CoA -> CoA + CO2 + 5-Aminolevulinate  (cytosol_0)
   Genes: unknown gene

24. O phospho L serine phosphohydrolase, EC 3.1.3.3
   H2O + phosphoserine -> Phosphate + L-Serine  (cytosol_0)
   Genes: fig|287.6655.peg.1148 or fig|287.6655.peg.356 or fig|287.6655.peg.5835 or fig|287.6655.peg.1208 or fig|287.6655.peg.3443 or fig|287.6655.peg.5224 or fig|287.6655.peg.1848 or fig|287.6655.peg.5572

25. rxn12191, EC 1.1.1.-, 1.1.1.1
   NADP + Choline <-> NADPH + H+ + Betaine aldehyde  (cytosol_0)
   Genes: fig|287.6655.peg.5710 or fig|287.6655.peg.2410 or fig|287.6655.peg.5461 or fig|287.6655.peg.1212 or fig|287.6655.peg.2243 or fig|287.6655.peg.2105

26. p-cumic alcohol:NAD+ oxidoreductase, EC 1.2.1.8
   H2O + NAD + Betaine aldehyde -> NADH + 2 H+ + BET  (cytosol_0)
   Genes: fig|287.6655.peg.5654

27. p-Cumic alcohol:NADP+ oxidoreductase, EC 1.2.1.8
   H2O + NADP + Betaine aldehyde -> NADPH + 2 H+ + BET  (cytosol_0)
   Genes: fig|287.6655.peg.5654

28. choline dehydrogenase, EC 1.1.1.1
   NAD + Choline <-> NADH + H+ + Betaine aldehyde  (cytosol_0)
   Genes: fig|287.6655.peg.5653 or (fig|287.6655.peg.5710 or fig|287.6655.peg.2410 or fig|287.6655.peg.5461 or fig|287.6655.peg.2105 or fig|287.6655.peg.1212 or fig|287.6655.peg.2243)

29. L cystathionine cysteine lyase deaminating 2 oxobutanoate forming, EC 4.4.1.1
   H2O + Cystathionine -> NH3 + L-Cysteine + 2-Oxobutyrate  (cytosol_0)
   Genes: fig|287.6655.peg.424

30. D-serine ammonia-lyase, EC 4.3.1.18
   D-Serine -> NH3 + Pyruvate  (cytosol_0)
   Genes: fig|287.6655.peg.3556

31. Creatine amidinohydrolase, EC 3.5.3.3
   H2O + Creatine <-> Urea + Sarcosine  (cytosol_0)
   Genes: fig|287.6655.peg.1495

32. Sarcosine:oxygen oxidoreductase (demethylating), EC 1.5.3.1
   H2O + O2 + Sarcosine -> H2O2 + Glycine + Formaldehyde  (cytosol_0)
   Genes: fig|287.6655.peg.5698 and fig|287.6655.peg.5700

Genes: fig|287.6655.peg.5654, fig|287.6655.peg.5661, fig|287.6655.peg.2585, fig|287.6655.peg.5089, fig|287.6655.peg.2589, fig|287.6655.peg.5489, fig|287.6655.peg.5488, fig|287.6655.peg.2588, fig|287.6655.peg.2587, fig|287.6655.peg.955, fig|287.6655.peg.1576, fig|287.6655.peg.1108, fig|287.6655.peg.5803, fig|287.6655.peg.2586, fig|287.6655.peg.4848, fig|287.6655.peg.5697, fig|287.6655.peg.3762, fig|287.6655.peg.4792, fig|287.6655.peg.5698, fig|287.6655.peg.5700, fig|287.6655.peg.3948, fig|287.6655.peg.3303, fig|287.6655.peg.351, fig|287.6655.peg.1398, fig|287.6655.peg.4119, fig|287.6655.peg.1848, fig|287.6655.peg.5782, fig|287.6655.peg.2970, fig|287.6655.peg.1148, fig|287.6655.peg.356, fig|287.6655.peg.5835, fig|287.6655.peg.1208, fig|287.6655.peg.3443, fig|287.6655.peg.5224, fig|287.6655.peg.5572, fig|287.6655.peg.5710, fig|287.6655.peg.2410, fig|287.6655.peg.5461, fig|287.6655.peg.1212, fig|287.6655.peg.2243, fig|287.6655.peg.2105, fig|287.6655.peg.3947, fig|287.6655.peg.423, fig|287.6655.peg.1367, fig|287.6655.peg.335, fig|287.6655.peg.5490, fig|287.6655.peg.2584, fig|287.6655.peg.996, fig|287.6655.peg.424, fig|287.6655.peg.3556, fig|287.6655.peg.953, fig|287.6655.peg.5695, fig|287.6655.peg.1495, fig|287.6655.peg.4876, fig|287.6655.peg.5653, fig|287.6655.peg.36, fig|287.6655.peg.37, fig|287.6655.peg.5520, fig|287.6655.peg.3353

Subsystem: Glycine, serine and threonine metabolism